EMBL GEMs Cellulosimicrobium cellulans JZ5: genome-scale metabolic model of Cellulosimicrobium cellulans JZ5
Built automatically with CarveMe from the RefSeq genome (Machado et al. 2018, PMID 30192979).

The model has 1348 reactions, 994 metabolites and 684 genes. Metabolites by compartment: cytosol 727, periplasm 138, extracellular space 129.
The model file names no subsystems; reactions are grouped by the subsystem or pathway that their identifiers have in BiGG, VMH, KEGG or MetaCyc, so a group may be only a fragment of its pathway.

Subsystems (reactions, genes):
- Exchange and demand reactions: 127, 0
- Cell Envelope Biosynthesis: 100, 36
- Cofactor and Prosthetic Group Biosynthesis: 94, 74
- Transport, Inner Membrane: 91, 49
- Alternate Carbon Metabolism: 90, 70
- Nucleotide Salvage Pathway: 82, 46
- Transport: 65, 64
- Transport, Outer Membrane Porin: 60, 2
- Glycerophospholipid metabolism: 56, 12
- Membrane Lipid Metabolism: 48, 14
- Inorganic Ion Transport and Metabolism: 28, 17
- Transport, extracellular: 25, 16
- Glycolysis / Gluconeogenesis: 22, 35
- Purine and Pyrimidine Biosynthesis: 21, 23
- Arginine and proline metabolism: 20, 19
- Tyrosine, Tryptophan, and Phenylalanine Metabolism: 19, 20
- Lipopolysaccharide Biosynthesis / Recycling: 19, 2
- Oxidative Phosphorylation: 18, 28
- Methionine Metabolism: 16, 14
- Valine, leucine, and isoleucine metabolism: 15, 15
- Reactions with no subsystem: 15, 8
- Citric Acid Cycle: 14, 19
- Folate Metabolism: 13, 12
- Threonine and Lysine Metabolism: 13, 15
- Pyruvate metabolism: 11, 13
- Cysteine Metabolism: 10, 14
- Transport, Outer Membrane: 10, 2
- Histidine metabolism: 10, 10
- Glycine and Serine Metabolism: 10, 12
- Carbohydrates and related molecules: 10, 5
- Pentose phosphate pathway: 9, 9
- Membrane Metabolism: 9, 1
- PHAs Metabolism: 8, 1
- Aromatic Compounds Degradation, B Ketoadipate pathway: 7, 2
- Anaplerotic Reactions: 7, 8
- 4 hydroxyphenylacetate catabolism: 6, 2
- Lipids: 6, 5
- Lysine metabolism: 6, 3
- Amino acids and related molecules: 5, 4
- Polyprenyl Metabolism: 5, 2
- Fatty acid synthesis: 5, 2
- Murein Recycling: 4, 3
- Alanine and Aspartate Metabolism: 4, 6
- Methylglyoxal Metabolism: 4, 5
- Fatty Acid Metabolism: 4, 1
- Xylan Metabolism: 4, 2
- Glutamate metabolism: 4, 5
- Nitrogen metabolism: 4, 3
- Fatty Acid Degradation: 3, 3
- Vitamins and Cofactor Biosynthesis: 3, 3
- Butanoate metabolism: 3, 2
- Nucleotide Metabolism: 3, 3
- TCA cycle: 3, 4
- Amino Acid Metabolism: 3, 5
- Glycerolipid metabolism: 3, 4
- Sulfur metabolism: 3, 1
- Starch and sucrose metabolism: 3, 5
- Valine, leucine and isoleucine degradation: 3, 1
- Fatty acid activation: 3, 2
- Glyoxylate and dicarboxylate metabolism: 3, 3
- Putative Transporters: 3, 1
- Galactose metabolism: 3, 2
- Glycine, serine, alanine, and threonine metabolism: 3, 2
- Murein Biosynthesis: 3, 4
- NAD Metabolism: 3, 2
- Tyrosine metabolism: 2, 1
- Propanoate metabolism: 2, 1
- Nucleotides: 2, 3
- Redox Metabolism: 2, 5
- Riboflavin metabolism: 2, 2
- Glucan Metabolism: 2, 3
- Central Metabolism: 2, 5
- Channel-type facilitator: 2, 5
- Laminarine Metabolism: 2, 3
- Sugar Metabolism: 2, 2
- Biomass and maintenance functions: 2, 3
- Gluconeogenesis: 2, 3
- Respiration: 2, 2
- Cofactor Metabolism: 2, 1
- Benzoate degradation: 1, 1
- Urea cycle and metabolism of amino groups: 1, 1
- Aminosugars metabolism: 1, 1
- Carbohydrate Metabolism: 1, 0
- Nucleotides and nucleic acids: 1, 0
- IMP Biosynthesis: 1, 3
- Ubiquinone Biosynthesis: 1, 1
- Starch metabolism: 1, 1
- Pyrimidine metabolism: 1, 1
- Folate biosynthesis: 1, 0
- UTP/CTP de novo Synthesis: 1, 1
- Photosynthesis: 1, 0
- Glycine, serine and threonine metabolism: 1, 1
- One carbon pool by folate: 1, 1
- Glyoxylate Metabolism: 1, 1
- Glycogen Metabolism: 1, 1
- Glutathione metabolism: 1, 1
- Fatty acid elongation: 1, 2
- Respiratory chain: 1, 0
- Inositol phosphate metabolism: 1, 2
- 1 2 Propanediol Catabolism: 1, 0
- Energy Metabolism: 1, 2
- Nicotinate and nicotinamide metabolism: 1, 1
- Purine metabolism: 1, 1
- Other: 1, 0
- Membrane bioenergetics: 1, 2
- CoA Biosynthesis: 1, 1
- Vitamin B6 metabolism: 1, 1
- Pyridoxine Metabolism: 1, 1
- Alternate Carbon source: 1, 0
- Fructose and mannose metabolism: 1, 0
- Oxidoreduction of electron transfer metabolites: 1, 1
- Cofactor and Prosthetic Group Metabolism: 1, 4
- Thiamine metabolism: 1, 1
- Tryptophan metabolism: 1, 3
- Aminosugar metabolism: 1, 1

Biomass reaction Biomass reaction: 0.000215957 10-Formyltetrahydrofolate + 0.497466 L-Alanine + 0.000215957 S-Adenosyl-L-methionine + 0.286451 L-Arginine + 0.233442 L-Asparagine + 0.233442 L-Aspartate + 52.4155 ATP + 0.00504062 Calcium + 0.00504062 Chloride + 0.000557809 Coenzyme A + 9.68419e-05 Co2+ + 0.129292 CTP + 0.000686609 Cu2+ + 0.0886878 L-Cysteine + 0.0253397 DATP + 0.0261638 DCTP + 0.0261638 DGTP + 0.0253397 DTTP + 0.000215957 Flavin adenine dinucleotide oxidized + 0.00650293 Fe2+ + 0.00756142 Fe3+ + 0.254849 L-Glutamine + 0.254849 L-Glutamate + 0.59329 Glycine + 0.208303 GTP + 47.0666 H2O + 0.0917461 L-Histidine + 0.281354 L-Isoleucine + 0.189029 Potassium + 0.436303 L-Leucine + 0.332324 L-Lysine + 0.148832 L-Methionine + 0.00840103 Magnesium + 0.000215957 5,10-Methylenetetrahydrofolate + 0.000669178 Mn2+ + 9.68419e-05 Menaquinol 8 + 0.00177318 Nicotinamide adenine dinucleotide + 0.000432883 Nicotinamide adenine dinucleotide phosphate + 0.179414 L-Phenylalanine + 0.214074 L-Proline + 0.000215957 Pyridoxal 5'-phosphate + 0.000215957 Riboflavin + 0.208977 L-Serine + 0.004201 Sulfate + 0.000215957 5,6,7,8-Tetrahydrofolate + 0.000215957 Thiamine diphosphate + 0.245675 L-Threonine + 0.0550478 L-Tryptophan + 0.133541 L-Tyrosine + 0.0968419 Undecaprenyl-diphospho-N-acetylmuramoyl-(N-acetylglucosamine)-L-ala-D-glu-meso-2,6-diaminopimeloyl-D-ala-D-ala + 0.139553 UTP + 0.409798 L-Valine + 0.000330231 Zinc => 52.2462 ADP + 52.2462 H+ + 52.242 Phosphate + 0.749462 Diphosphate